# phospholipid biosynthesis CL(16:1(9Z)/16:1(9Z)/18:1(9Z)/16:0) (PW001546)

Organism: Escherichia coli K-12 MG1655
Source: ECMDB

## Reactions of these enzymes among the pathway's metabolites
1. Dihydroxyacetone phosphate + Hydrogen Ion + NADPH => NADP + Glycerol 3-phosphate; enzyme: Glycerol-3-phosphate dehydrogenase [NAD(P)+] (gpsA)
2. DG(19:1(9Z)/18:1(9Z)/0:0) + Hydrogen Ion + Cytidine triphosphate => Pyrophosphate + CDP-DG(19:1(9Z)/18:1(9Z)); enzyme: Phosphatidate cytidylyltransferase (cdsA)
3. CDP-DG(19:1(9Z)/18:1(9Z)) + Glycerol 3-phosphate => Hydrogen Ion + Cytidine monophosphate + PGP(18:1(9Z)/18:1(9Z)); enzyme: CDP-diacylglycerol--glycerol-3-phosphate 3-phosphatidyltransferase (pgsA)
4. Water + PGP(16:1(9Z)/16:1(9Z)) => Phosphate + PG(16:1(9Z)/16:1(9Z)); enzyme: Phosphatidylglycerophosphatase A (pgpA), Phosphatidylglycerophosphatase B (pgpB)
5. PS(16:0/18:1(9Z)) + Hydrogen Ion => PE(16:0/18:1(9Z)) + Carbon dioxide; enzyme: Phosphatidylserine decarboxylase proenzyme (psd)
6. PG(16:1(9Z)/16:1(9Z)) + PE(16:0/18:1(9Z)) => CL(16:1(9Z)/16:1(9Z)/18:1(9Z)/16:0) + Ethanolamine; enzyme: Cardiolipin synthase C (clsC)

## Proteins
1-acyl-sn-glycerol-3-phosphate acyltransferase (plsC, b3018, P26647); Acyl carrier protein (acpP, b1094, P0A6A8); CDP-diacylglycerol--glycerol-3-phosphate 3-phosphatidyltransferase (pgsA, b1912, P0ABF8); CDP-diacylglycerol--serine O-phosphatidyltransferase (pssA, b2585, P23830); Cardiolipin synthase (cls, b1249, P0A6H8); Cardiolipin synthase C (clsC, b1046, P75919); Glycerol-3-phosphate acyltransferase (plsB, b4041, P0A7A7); Glycerol-3-phosphate dehydrogenase [NAD(P)+] (gpsA, b3608, P0A6S7); Phosphatidate cytidylyltransferase (cdsA, b0175, P0ABG1); Phosphatidylglycerophosphatase A (pgpA, b0418, P18200); Phosphatidylglycerophosphatase B (pgpB, b1278, P0A924); Phosphatidylserine decarboxylase proenzyme (psd, b4160, P0A8K1); Putative cardiolipin synthase ybhO (ybhO, b0789, P0AA84)

## Metabolites
CDP-DG(19:1(9Z)/18:1(9Z)); CL(16:1(9Z)/16:1(9Z)/18:1(9Z)/16:0); Carbon dioxide; Coenzyme A; Cytidine monophosphate; Cytidine triphosphate; DG(19:1(9Z)/18:1(9Z)/0:0); Dihydroxyacetone phosphate; Ethanolamine; Glycerol; Glycerol 3-phosphate; Hydrogen ion; L-Serine; LPA(18:1(9Z)/0:0); NADP; NADPH; Octadecenoyl-CoA (N-C18:1CoA); PE(16:0/18:1(9Z)); PG(16:1(9Z)/16:1(9Z)); PGP(16:1(9Z)/16:1(9Z)); PGP(18:1(9Z)/18:1(9Z)); PS(16:0/18:1(9Z)); PS(19:iso/18:1(9Z)); Phosphate; Pyrophosphate; Stearoyl-CoA; Water